One subsystem of GCA_000024265.1 (dienerlab/2026_strain_course), a genome-scale metabolic model of an organism or community that the file does not name: 78 reactions and 10 genes.

- H+ + NADH + (2E)-Dodecenoyl-[acp] => NAD + Dodecanoyl-ACP in the cytosol. Dodecanoyl-[acyl-carrier protein]:malonyl-CoA C-acyltransferase(decarboxylating, oxoacyl- and enoyl-reducing) (EC 2.3.1.85, 2.3.1.86), encoded by CP001726_1_1790 or CP001726_1_1815 or CP001726_1_1828 or CP001726_1_1850 or CP001726_1_1985 or CP001726_1_2874 or CP001726_1_3093. KEGG R04724; MetaNetX MNXR109080.
- H+ + Dodecanoyl-ACP + Malonyl-acyl-carrierprotein- => CO2 + 3-oxotetradecanoyl-acp + ACP in the cytosol. dodecanoyl-[acyl-carrier-protein]:malonyl-[acyl-carrier-protein] C-acyltransferase (decarboxylating) (EC 2.3.1.85, 2.3.1.86), encoded by CP001726_1_1790 or CP001726_1_1815 or CP001726_1_1828 or CP001726_1_1850 or CP001726_1_1982 or CP001726_1_1983 or CP001726_1_2874 or CP001726_1_2883 or CP001726_1_3093. KEGG R04726; MetaNetX MNXR109082.
- NADP + HMA <=> H+ + NADPH + 3-oxotetradecanoyl-acp in the cytosol. (3R)-3-Hydroxytetradecanoyl-[acyl-carrier-protein]:NADP+ oxidoreductase (EC 2.3.1.85, 2.3.1.86), encoded by CP001726_1_1790 or CP001726_1_1815 or CP001726_1_1828 or CP001726_1_1850 or CP001726_1_1983 or CP001726_1_2874 or CP001726_1_3093. KEGG R04566; MetaNetX MNXR94944.
- Acetyl-CoA + ACP <=> CoA + Acetyl-ACP in the cytosol. acetyl-CoA:[acyl-carrier-protein] S-acetyltransferase (EC 2.3.1.85, 2.3.1.86), encoded by CP001726_1_1790 or CP001726_1_1815 or CP001726_1_1828 or CP001726_1_1850 or CP001726_1_1983 or CP001726_1_2874 or CP001726_1_2883 or CP001726_1_3093. KEGG R01624; MetaNetX MNXR95376.
- H+ + Malonyl-acyl-carrierprotein- + Acetyl-ACP => CO2 + Acetoacetyl-ACP + ACP in the cytosol. Acyl-[acyl-carrier-protein]:malonyl-[acyl-carrier-protein] C-acyltransferase (decarboxylating) (EC 2.3.1.85, 2.3.1.86), encoded by CP001726_1_1790 or CP001726_1_1815 or CP001726_1_1828 or CP001726_1_1850 or CP001726_1_1982 or CP001726_1_1983 or CP001726_1_2874 or CP001726_1_2883 or CP001726_1_3093. KEGG R04355; MetaNetX MNXR100912.
- NADP + (R)-3-Hydroxybutanoyl-[acyl-carrier protein] <=> H+ + NADPH + Acetoacetyl-ACP in the cytosol. (3R)-3-Hydroxybutanoyl-[acyl-carrier protein]:NADP+ oxidoreductase (EC 2.3.1.85, 2.3.1.86), encoded by CP001726_1_1790 or CP001726_1_1815 or CP001726_1_1828 or CP001726_1_1850 or CP001726_1_1983 or CP001726_1_2874 or CP001726_1_3093. KEGG R04533; MetaNetX MNXR94951.
- Malonyl-CoA + ACP => CoA + Malonyl-acyl-carrierprotein- in the cytosol. Malonyl-CoA:[acyl-carrier-protein] S-malonyltransferase (EC 2.3.1.85, 2.3.1.86), encoded by CP001726_1_1790 or CP001726_1_1815 or CP001726_1_1828 or CP001726_1_1850 or CP001726_1_1983 or CP001726_1_2874 or CP001726_1_3093. KEGG R01626; MetaNetX MNXR101421.
- H+ + Octanoyl-ACP + Malonyl-acyl-carrierprotein- => CO2 + 3-oxodecanoyl-acp + ACP in the cytosol. Octanoyl-[acyl-carrier protein]:malonyl-[acyl-carrier-protein] C-acyltransferase (decarboxylating) (EC 2.3.1.85, 2.3.1.86), encoded by CP001726_1_1790 or CP001726_1_1815 or CP001726_1_1828 or CP001726_1_1850 or CP001726_1_1982 or CP001726_1_1983 or CP001726_1_2874 or CP001726_1_2883 or CP001726_1_3093. KEGG R04960; MetaNetX MNXR109251.
- H+ + NADPH + 3-oxodecanoyl-acp => NADP + (R)-3-Hydroxydecanoyl-[acyl-carrier protein] in the cytosol. (3R)-3-Hydroxydecanoyl-[acyl-carrier-protein]:NADP+ oxidoreductase (EC 2.3.1.85, 2.3.1.86), encoded by CP001726_1_1790 or CP001726_1_1815 or CP001726_1_1828 or CP001726_1_1850 or CP001726_1_1983 or CP001726_1_2874 or CP001726_1_3093. KEGG R04534; MetaNetX MNXR94941.
- (R)-3-Hydroxydecanoyl-[acyl-carrier protein] <=> H2O + (2E)-Decenoyl-[acp] in the cytosol. (3R)-3-Hydroxybutanoyl-[acyl-carrier-protein] hydro-lyase (EC 2.3.1.85, 2.3.1.86), encoded by CP001726_1_1790 or CP001726_1_1815 or CP001726_1_1828 or CP001726_1_1850 or CP001726_1_1983 or CP001726_1_2874 or CP001726_1_3093. KEGG R04535; MetaNetX MNXR94876.
- H+ + NADH + (2E)-Decenoyl-[acp] => NAD + Decanoyl-ACP in the cytosol. Decanoyl-[acyl-carrier protein]:malonyl-CoA C-acyltransferase(decarboxylating, oxoacyl- and enoyl-reducing) (EC 2.3.1.85, 2.3.1.86), encoded by CP001726_1_1790 or CP001726_1_1815 or CP001726_1_1828 or CP001726_1_1850 or CP001726_1_1985 or CP001726_1_2874 or CP001726_1_3093. KEGG R04961; MetaNetX MNXR109252.
- H+ + Decanoyl-ACP + Malonyl-acyl-carrierprotein- => CO2 + 3-oxododecanoyl-acp + ACP in the cytosol. Decanoyl-[acyl-carrier protein]:malonyl-[acyl-carrier-protein] C-acyltransferase (decarboxylating) (EC 2.3.1.85, 2.3.1.86), encoded by CP001726_1_1790 or CP001726_1_1815 or CP001726_1_1828 or CP001726_1_1850 or CP001726_1_1982 or CP001726_1_1983 or CP001726_1_2874 or CP001726_1_2883 or CP001726_1_3093. KEGG R04963; MetaNetX MNXR109254.
- NADP + D-3-Hydroxydodecanoyl-[acp] <=> H+ + NADPH + 3-oxododecanoyl-acp in the cytosol. (3R)-3-Hydroxydodecanoyl-[acyl-carrier-protein]:NADP+ oxidoreductase (EC 2.3.1.85, 2.3.1.86), encoded by CP001726_1_1790 or CP001726_1_1815 or CP001726_1_1828 or CP001726_1_1850 or CP001726_1_1983 or CP001726_1_2874 or CP001726_1_3093. KEGG R04964; MetaNetX MNXR94942.
- H+ + Myristoyl-ACP + Malonyl-acyl-carrierprotein- => CO2 + 3-oxohexadecanoyl-acp + ACP in the cytosol. Tetradecanoyl-[acyl-carrier protein]:malonyl-[acyl-carrier-protein] C-acyltransferase (decarboxylating) (EC 2.3.1.85, 2.3.1.86), encoded by CP001726_1_1790 or CP001726_1_1815 or CP001726_1_1828 or CP001726_1_1850 or CP001726_1_1982 or CP001726_1_1983 or CP001726_1_2874 or CP001726_1_2883 or CP001726_1_3093. KEGG R04968; MetaNetX MNXR109257.
- NADP + R-3-hydroxypalmitoyl-acyl-carrierprotein- <=> H+ + NADPH + 3-oxohexadecanoyl-acp in the cytosol. (3R)-3-Hydroxypalmitoyl-[acyl-carrier-protein]:NADP+ oxidoreductase (EC 2.3.1.85, 2.3.1.86), encoded by CP001726_1_1790 or CP001726_1_1815 or CP001726_1_1828 or CP001726_1_1850 or CP001726_1_1983 or CP001726_1_2874 or CP001726_1_3093. KEGG R04543; MetaNetX MNXR94946.
- H+ + Butyryl-ACP + Malonyl-acyl-carrierprotein- => CO2 + 3-Oxohexanoyl-[acp] + ACP in the cytosol. butyryl-[acyl-carrier protein]:malonyl-[acyl-carrier-protein] C-acyltransferase (decarboxylating) (EC 2.3.1.85, 2.3.1.86), encoded by CP001726_1_1790 or CP001726_1_1815 or CP001726_1_1828 or CP001726_1_1850 or CP001726_1_1982 or CP001726_1_1983 or CP001726_1_2874 or CP001726_1_2883 or CP001726_1_3093. KEGG R04952; MetaNetX MNXR109245.
- NADP + D-3-Hydroxyhexanoyl-[acp] <=> H+ + NADPH + 3-Oxohexanoyl-[acp] in the cytosol. (3R)-3-Hydroxyhexanoyl-[acyl-carrier-protein]:NADP+ oxidoreductase (EC 2.3.1.85, 2.3.1.86), encoded by CP001726_1_1790 or CP001726_1_1815 or CP001726_1_1828 or CP001726_1_1850 or CP001726_1_1983 or CP001726_1_2874 or CP001726_1_3093. KEGG R04953; MetaNetX MNXR94952.
- H+ + Hexanoyl-ACP + Malonyl-acyl-carrierprotein- => CO2 + 3-oxooctanoyl-acp + ACP in the cytosol. hexanoyl-[acyl-carrier protein]:malonyl-[acyl-carrier-protein] C-acyltransferase (decarboxylating) (EC 2.3.1.85, 2.3.1.86), encoded by CP001726_1_1790 or CP001726_1_1815 or CP001726_1_1828 or CP001726_1_1850 or CP001726_1_1982 or CP001726_1_1983 or CP001726_1_2874 or CP001726_1_2883 or CP001726_1_3093. KEGG R04957; MetaNetX MNXR109248.
- NADP + (R)-3-Hydroxyoctanoyl-[acyl-carrier protein] <=> H+ + NADPH + 3-oxooctanoyl-acp in the cytosol. (3R)-3-Hydroxyoctanoyl-[acyl-carrier-protein]:NADP+ oxidoreductase (EC 2.3.1.85, 2.3.1.86), encoded by CP001726_1_1790 or CP001726_1_1815 or CP001726_1_1828 or CP001726_1_1850 or CP001726_1_1983 or CP001726_1_2874 or CP001726_1_3093. KEGG R04536; MetaNetX MNXR94953.
- H+ + Malonyl-acyl-carrierprotein- + cis-dec-3-enoyl-[acyl-carrier protein] => CO2 + ACP + 3-oxo-cis-dodec-5-enoyl-[acyl-carrier protein] in the cytosol. 3-oxoacyl-[acyl-carrier-protein] synthase (n-C12:1) (EC 2.3.1.179, 2.3.1.41), encoded by CP001726_1_1982.
- H+ + NADPH + 3-oxo-cis-dodec-5-enoyl-[acyl-carrier protein] <=> NADP + (R)-3-hydroxy-cis-dodec-5-enoyl-[acyl-carrier protein] in the cytosol. 3-oxoacyl-[acyl-carrier-protein] reductase (n-C12:1) (EC 1.1.1.100), no gene assigned.
- (R)-3-hydroxy-cis-dodec-5-enoyl-[acyl-carrier protein] => H2O + trans-3-cis-5-dodecenoyl-[acyl-carrier protein] in the cytosol. 3-hydroxyacyl-[acyl-carrier-protein] dehydratase (n-C12:1) (EC 4.2.1.59), no gene assigned.
- H+ + NADH + trans-3-cis-5-dodecenoyl-[acyl-carrier protein] <=> NAD + cis-dodec-5-enoyl-[acyl-carrier protein] in the cytosol. enoyl-[acyl-carrier-protein] reductase (NADH) (n-C12:1) (EC 1.3.1.9), encoded by CP001726_1_1985.
- H+ + Malonyl-acyl-carrierprotein- + cis-dodec-5-enoyl-[acyl-carrier protein] => CO2 + ACP + 3-oxo-cis-myristol-7-eoyl-[acyl-carrier protein] in the cytosol. 3-oxoacyl-[acyl-carrier-protein] synthase (n-C14:1) (EC 2.3.1.179, 2.3.1.41), encoded by CP001726_1_1982.
- H+ + NADPH + 3-oxo-cis-myristol-7-eoyl-[acyl-carrier protein] <=> NADP + (R)-3-hydroxy-cis-myristol-7-eoyl-[acyl-carrier protein] in the cytosol. 3-oxoacyl-[acyl-carrier-protein] reductase (n-C14:1) (EC 1.1.1.100), no gene assigned.
- (R)-3-hydroxy-cis-myristol-7-eoyl-[acyl-carrier protein] => H2O + trans-3-cis-7-myristoleoyl-[acyl-carrier protein] in the cytosol. 3-hydroxyacyl-[acyl-carrier-protein] dehydratase (n-C14:1) (EC 4.2.1.59), no gene assigned.
- H+ + NADH + trans-3-cis-7-myristoleoyl-[acyl-carrier protein] <=> NAD + Tetradecenoyl-ACP in the cytosol. enoyl-[acyl-carrier-protein] reductase (NADH) (n-C14:1) (EC 1.3.1.9), encoded by CP001726_1_1985.
- H+ + Malonyl-acyl-carrierprotein- + Tetradecenoyl-ACP => CO2 + ACP + 3-oxo-cis-palm-9-eoyl-[acyl-carrier protein] in the cytosol. 3-oxoacyl-[acyl-carrier-protein] synthase (n-C16:1) (EC 2.3.1.179, 2.3.1.41), encoded by CP001726_1_1982.
- H+ + NADPH + 3-oxo-cis-palm-9-eoyl-[acyl-carrier protein] <=> NADP + (R)-3-hydroxy-cis-palm-9-eoyl-[acyl-carrier protein] in the cytosol. 3-oxoacyl-[acyl-carrier-protein] reductase (n-C16:1) (EC 1.1.1.100), no gene assigned.
- (R)-3-hydroxy-cis-palm-9-eoyl-[acyl-carrier protein] => H2O + trans-3-cis-9-palmitoleoyl-[acyl-carrier protein] in the cytosol. 3-hydroxyacyl-[acyl-carrier-protein] dehydratase (n-C16:1) (EC 4.2.1.59), no gene assigned.
- H+ + NADH + trans-3-cis-9-palmitoleoyl-[acyl-carrier protein] <=> NAD + Hexadecenoyl-ACP in the cytosol. enoyl-[acyl-carrier-protein] reductase (NADH) (n-C16:1) (EC 1.3.1.9), encoded by CP001726_1_1985.
- H+ + Malonyl-acyl-carrierprotein- + Hexadecenoyl-ACP => CO2 + ACP + 3-oxo-cis-vacc-11-enoyl-[acyl-carrier protein] in the cytosol. 3-oxoacyl-[acyl-carrier-protein] synthase (n-C18:1) (EC 2.3.1.179, 2.3.1.41), encoded by CP001726_1_1982.
- H+ + NADPH + 3-oxo-cis-vacc-11-enoyl-[acyl-carrier protein] <=> NADP + (R)-3-hydroxy-cis-vacc-11-enoyl-[acyl-carrier protein] in the cytosol. 3-oxoacyl-[acyl-carrier-protein] reductase (n-C18:1) (EC 1.1.1.100), no gene assigned.
- (R)-3-hydroxy-cis-vacc-11-enoyl-[acyl-carrier protein] => H2O + trans-3-cis-11-vacceoyl-[acyl-carrier protein] in the cytosol. 3-hydroxyacyl-[acyl-carrier-protein] dehydratase (n-C18:1) (EC 4.2.1.59), no gene assigned.
- H+ + NADH + trans-3-cis-11-vacceoyl-[acyl-carrier protein] <=> NAD + Octadecenoyl-ACP in the cytosol. enoyl-[acyl-carrier-protein] reductase (NADH) (n-C18:1) (EC 1.3.1.9), encoded by CP001726_1_1985.
- H+ + Malonyl-acyl-carrierprotein- + Palmitoyl-ACP => CO2 + ACP + 3-Oxooctadecanoyl-[acyl-carrier protein] in the cytosol. 3-oxoacyl-[acyl-carrier-protein] synthase (n-C18:0) (EC 2.3.1.179, 2.3.1.41), encoded by CP001726_1_1982.
- H+ + NADPH + 3-Oxooctadecanoyl-[acyl-carrier protein] <=> NADP + R-3-Hydroxyoctadecanoyl-acyl-carrierprotein- in the cytosol. 3-oxoacyl-[acyl-carrier-protein] reductase (n-C18:0) (EC 1.1.1.100), no gene assigned.
- R-3-Hydroxyoctadecanoyl-acyl-carrierprotein- => H2O + trans-octadec-2-enoyl-[acyl-carrier protein] in the cytosol. 3-hydroxyacyl-[acyl-carrier-protein] dehydratase (n-C18:0) (EC 4.2.1.59), no gene assigned. KEGG R07764; MetaNetX MNXR94883.
- 12 H+ + 8 NADPH + 4 Malonyl-acyl-carrierprotein- + Iso-C6:0 ACP => 4 H2O + 4 CO2 + 8 NADP + 4 ACP + Iso-C14:0 ACP in the cytosol. b-ketoacyl synthetase (Iso-C14:0) (EC 2.3.1.179, 2.3.1.41), encoded by CP001726_1_1982.
- 12 H+ + 8 NADPH + 4 Malonyl-acyl-carrierprotein- + Iso-C7:0 ACP => 4 H2O + 4 CO2 + 8 NADP + 4 ACP + iso-C15:0 ACP in the cytosol. b-ketoacyl synthetase (Iso-C15:0) (EC 2.3.1.179, 2.3.1.41), encoded by CP001726_1_1982.
- 15 H+ + 10 NADPH + 5 Malonyl-acyl-carrierprotein- + Fatty Acid (n-C5:0 ACP) => 5 H2O + 5 CO2 + 10 NADP + 5 ACP + pentadecanoyl-ACP (n-C15:0ACP) in the cytosol. b-ketoacyl synthetase (C15:0) (EC 2.3.1.179, 2.3.1.41), encoded by CP001726_1_1982.
- 15 H+ + 10 NADPH + 5 Malonyl-acyl-carrierprotein- + Iso-C6:0 ACP => 5 H2O + 5 CO2 + 10 NADP + 5 ACP + Iso-C16:0 ACP in the cytosol. b-ketoacyl synthetase (Iso-C16:0) (EC 2.3.1.179, 2.3.1.41), encoded by CP001726_1_1982.
- 18 H+ + 12 NADPH + 6 Malonyl-acyl-carrierprotein- + Fatty Acid (n-C5:0 ACP) => 6 H2O + 6 CO2 + 12 NADP + 6 ACP + heptadecanoyl-ACP (n-C17:0ACP) in the cytosol. b-ketoacyl synthetase (C17:0) (EC 2.3.1.179, 2.3.1.41), encoded by CP001726_1_1982.
- H+ + Malonyl-acyl-carrierprotein- => CO2 + Acetyl-ACP in the cytosol. MALONYL-ACPDECARBOX-RXN (EC 2.3.1.179, 2.3.1.41), encoded by CP001726_1_1982.
- (R)-3-Hydroxybutanoyl-[acyl-carrier protein] => H2O + But-2-enoyl-[acyl-carrier protein] in the cytosol. (3R)-3-Hydroxybutanoyl-[acyl-carrier-protein] hydro-lyase (EC 4.2.1.59), no gene assigned. KEGG R04428; MetaNetX MNXR94886.
- H+ + NADH + But-2-enoyl-[acyl-carrier protein] => NAD + Butyryl-ACP in the cytosol. Butyryl-[acyl-carrier protein]:malonyl-CoA C-acyltransferase(decarboxylating, oxoacyl- and enoyl-reducing) (EC 2.3.1.85, 2.3.1.86), encoded by CP001726_1_1790 or CP001726_1_1815 or CP001726_1_1828 or CP001726_1_1850 or CP001726_1_1985 or CP001726_1_2874 or CP001726_1_3093. KEGG R04429; MetaNetX MNXR108883.
- (R)-3-Hydroxyacyl-[acyl-carrier protein] <=> H2O + But-2-enoyl-[acyl-carrier protein] in the cytosol. 3-hydroxyacyl-[acyl-carrier-protein] dehydratase (n-C4:0) (EC 4.2.1.59), no gene assigned.
- D-3-Hydroxyhexanoyl-[acp] <=> H2O + (2E)-Hexenoyl-[acp] in the cytosol. (3R)-3-Hydroxybutanoyl-[acyl-carrier-protein] hydro-lyase (EC 2.3.1.85, 2.3.1.86), encoded by CP001726_1_1790 or CP001726_1_1815 or CP001726_1_1828 or CP001726_1_1850 or CP001726_1_1983 or CP001726_1_2874 or CP001726_1_3093. KEGG R04954; MetaNetX MNXR94887.
- H+ + NADH + (2E)-Hexenoyl-[acp] => NAD + Hexanoyl-ACP in the cytosol. Hexanoyl-[acyl-carrier protein]:malonyl-CoA C-acyltransferase(decarboxylating, oxoacyl- and enoyl-reducing) (EC 2.3.1.85, 2.3.1.86), encoded by CP001726_1_1790 or CP001726_1_1815 or CP001726_1_1828 or CP001726_1_1850 or CP001726_1_1985 or CP001726_1_2874 or CP001726_1_3093. KEGG R04955; MetaNetX MNXR109246.
- R-3-hydroxypalmitoyl-acyl-carrierprotein- <=> H2O + (2E)-Hexadecenoyl-[acp] in the cytosol. (3R)-3-Hydroxypalmitoyl-[acyl-carrier-protein] hydro-lyase (EC 2.3.1.85, 2.3.1.86), encoded by CP001726_1_1790 or CP001726_1_1815 or CP001726_1_1828 or CP001726_1_1850 or CP001726_1_1983 or CP001726_1_2874 or CP001726_1_3093. KEGG R04544; MetaNetX MNXR94881.
- H+ + NADH + (2E)-Hexadecenoyl-[acp] => NAD + hexadecanoyl-acp in the cytosol. Hexadecanoyl-[acyl-carrier protein]:malonyl-CoA C-acyltransferase(decarboxylating, oxoacyl- and enoyl-reducing) (EC 2.3.1.85, 2.3.1.86), encoded by CP001726_1_1790 or CP001726_1_1815 or CP001726_1_1828 or CP001726_1_1850 or CP001726_1_1985 or CP001726_1_2874 or CP001726_1_3093. KEGG R04969; MetaNetX MNXR109258.
- H+ + NADH + (2E)-Hexadecenoyl-[acp] => NAD + Palmitoyl-ACP in the cytosol. trans hexadecenoyl-[acp] reductase (EC 1.3.1.9), encoded by CP001726_1_1985.
- (R)-3-Hydroxyoctanoyl-[acyl-carrier protein] => H2O + (2E)-Octenoyl-[acp] in the cytosol. (3R)-3-Hydroxybutanoyl-[acyl-carrier-protein] hydro-lyase (EC 2.3.1.85, 2.3.1.86), encoded by CP001726_1_1790 or CP001726_1_1815 or CP001726_1_1828 or CP001726_1_1850 or CP001726_1_1983 or CP001726_1_2874 or CP001726_1_3093. KEGG R04537; MetaNetX MNXR94888.
- H+ + NADH + (2E)-Octenoyl-[acp] => NAD + Octanoyl-ACP in the cytosol. Octanoyl-[acyl-carrier protein]:malonyl-CoA C-acyltransferase(decarboxylating, oxoacyl- and enoyl-reducing) (EC 2.3.1.85, 2.3.1.86), encoded by CP001726_1_1790 or CP001726_1_1815 or CP001726_1_1828 or CP001726_1_1850 or CP001726_1_1985 or CP001726_1_2874 or CP001726_1_3093. KEGG R04958; MetaNetX MNXR109249.
- HMA <=> H2O + (2E)-Tetradecenoyl-[acp] in the cytosol. (3R)-3-Hydroxypalmitoyl-[acyl-carrier-protein] hydro-lyase (EC 2.3.1.85, 2.3.1.86), encoded by CP001726_1_1790 or CP001726_1_1815 or CP001726_1_1828 or CP001726_1_1850 or CP001726_1_1983 or CP001726_1_2874 or CP001726_1_3093. KEGG R04568; MetaNetX MNXR94879.
- H+ + NADH + (2E)-Tetradecenoyl-[acp] => NAD + Myristoyl-ACP in the cytosol. Tetradecanoyl-[acyl-carrier protein]:malonyl-CoA C-acyltransferase(decarboxylating, oxoacyl- and enoyl-reducing) (EC 2.3.1.85, 2.3.1.86), encoded by CP001726_1_1790 or CP001726_1_1815 or CP001726_1_1828 or CP001726_1_1850 or CP001726_1_1985 or CP001726_1_2874 or CP001726_1_3093. KEGG R04966; MetaNetX MNXR109255.
- H+ + NADPH + 4-methyl-3-oxo-hexanoyl-ACP <=> NADP + 4-methyl-3-hydroxy-hexanoyl-ACP in the cytosol. 4-methyl-3-oxo-hexanoyl-ACP:NADP+ oxidoreductase (EC 1.1.1.100), no gene assigned.
- H+ + NADPH + 6-methyl-3-oxo-octanoyl-ACP <=> NADP + 6-methyl-3-hydroxy-octanoyl-ACP in the cytosol. 6-methyl-3-oxo-octanoyl-ACP:NADP+ oxidoreductase (EC 1.1.1.100), no gene assigned.
- H+ + NADPH + 8-methyl-3-oxo-decanoyl-ACP <=> NADP + 8-methyl-3-hydroxy-decanoyl-ACP in the cytosol. 8-methyl-3-oxo-decanoyl-ACP:NADP+ oxidoreductase (EC 1.1.1.100), no gene assigned.
- H+ + NADPH + 10-methyl-3-oxo-dodecanoyl-ACP <=> NADP + 10-methyl-3-hydroxy-dodecanoyl-ACP in the cytosol. 10-methyl-3-oxo-dodecanoyl-ACP:NADP+ oxidoreductase (EC 1.1.1.100), no gene assigned.
- H+ + NADPH + 12-methyl-3-oxo-tetra-decanoyl-ACP <=> NADP + 12-methyl-3-hydroxy-tetra-decanoyl-ACP in the cytosol. 12-methyl-3-oxo-tetra-decanoyl-ACP:NADP+ oxidoreductase (EC 1.1.1.100), no gene assigned.
- H+ + NADPH + 14-methyl-3-oxo-hexa-decanoyl-ACP <=> NADP + 14-methyl-3-hydroxy-hexa-decanoyl-ACP in the cytosol. 14-methyl-3-oxo-hexa-decanoyl-ACP:NADP+ oxidoreductase (EC 1.1.1.100), no gene assigned.
- H+ + NADPH + 5-methyl-3-oxo-hexanoyl-ACP <=> NADP + 5-methyl-3-hydroxy-hexanoyl-ACP in the cytosol. 5-methyl-3-oxo-hexanoyl-ACP:NADP+ oxidoreductase (EC 1.1.1.100), no gene assigned.
- H+ + NADPH + 7-methyl-3-oxo-octanoyl-ACP <=> NADP + 7-methyl-3-hydroxy-octanoyl-ACP in the cytosol. 7-methyl-3-oxo-octanoyl-ACP:NADP+ oxidoreductase (EC 1.1.1.100), no gene assigned.
- H+ + NADPH + 9-methyl-3-oxo-decanoyl-ACP <=> NADP + 9-methyl-3-hydroxy-decanoyl-ACP in the cytosol. 9-methyl-3-oxo-decanoyl-ACP:NADP+ oxidoreductase (EC 1.1.1.100), no gene assigned.
- H+ + NADPH + 11-methyl-3-oxo-dodecanoyl-ACP <=> NADP + 11-methyl-3-hydroxy-dodecanoyl-ACP in the cytosol. 11-methyl-3-oxo-dodecanoyl-ACP:NADP+ oxidoreductase (EC 1.1.1.100), no gene assigned.
- H+ + NADPH + 13-methyl-3-oxo-tetra-decanoyl-ACP <=> NADP + 13-methyl-3-hydroxy-tetra-decanoyl-ACP in the cytosol. 13-methyl-3-oxo-tetra-decanoyl-ACP:NADP+ oxidoreductase (EC 1.1.1.100), no gene assigned.
- H+ + NADPH + 15-methyl-3-oxo-hexa-decanoyl-ACP <=> NADP + 15-methyl-3-hydroxy-hexa-decanoyl-ACP in the cytosol. 15-methyl-3-oxo-hexa-decanoyl-ACP:NADP+ oxidoreductase (EC 1.1.1.100), no gene assigned.
- H+ + NADPH + 4-methyl-3-oxo-pentanoyl-ACP <=> NADP + 4-methyl-3-hydroxy-pentanoyl-ACP in the cytosol. 4-methyl-3-oxo-pentanoyl-ACP:NADP+ oxidoreductase (EC 1.1.1.100), no gene assigned.
- H+ + NADPH + 6-methyl-3-oxo-heptanoyl-ACP <=> NADP + 6-methyl-3-hydroxy-heptanoyl-ACP in the cytosol. 6-methyl-3-oxo-heptanoyl-ACP:NADP+ oxidoreductase (EC 1.1.1.100), no gene assigned.
- H+ + NADPH + 8-methyl-3-oxo-nonanoyl-ACP <=> NADP + 8-methyl-3-hydroxy-nonanoyl-ACP in the cytosol. 8-methyl-3-oxo-nonanoyl-ACP:NADP+ oxidoreductase (EC 1.1.1.100), no gene assigned.
- H+ + NADPH + 10-methyl-3-oxo-undecanoyl-ACP <=> NADP + 10-methyl-3-hydroxy-undecanoyl-ACP in the cytosol. 10-methyl-3-oxo-undecanoyl-ACP:NADP+ oxidoreductase (EC 1.1.1.100), no gene assigned.
- H+ + NADPH + 12-methyl-3-oxo-tridecanoyl-ACP <=> NADP + 12-methyl-3-hydroxy-tridecanoyl-ACP in the cytosol. 12-methyl-3-oxo-tridecanoyl-ACP:NADP+ oxidoreductase (EC 1.1.1.100), no gene assigned.
- H+ + NADPH + 14-methyl-3-oxo-pentadecanoyl-ACP <=> NADP + 14-methyl-3-hydroxy-pentadecanoyl-ACP in the cytosol. 14-methyl-3-oxo-pentadecanoyl-ACP:NADP+ oxidoreductase (EC 1.1.1.100), no gene assigned.
- H+ + NADPH + 3-Oxooctodecanoyl-ACP <=> NADP + 3-Hydroxyoctodecanoyl-ACP in the cytosol. 3-Hydroxyoctodecanoyl-ACP:NADP+ oxidoreductase (EC 1.1.1.100), no gene assigned.
- H+ + NADH + trans-2,3-Dehydroacyl-[acyl-carrier protein] => NAD + Acyl-[acyl-carrier protein] in the cytosol. acyl-[acyl-carrier-protein]:NAD+ oxidoreductase (EC 1.3.1.9), encoded by CP001726_1_1985. KEGG R01403; MetaNetX MNXR106970.
- R-3-hydroxypalmitoyl-acyl-carrierprotein- <=> H2O + 2-Hexadecenoyl-[acyl-carrier protein] in the cytosol. (3R)-3-Hydroxypalmitoyl-[acyl-carrier protein] hydro-lyase (EC 4.2.1.59), no gene assigned.
- H+ + NADH + (2E)-Octadecenoyl-[acp] => NAD + Stearoyl-[acyl-carrier protein] in the cytosol. rxn07579 (EC 1.3.1.9), encoded by CP001726_1_1985. KEGG R07765; MetaNetX MNXR111353.

Subsystem: mycolate biosynthesis